AGORA2 Desulfovibrio desulfuricans subsp desulfuricans str ATCC 27774: Aminosugar metabolism
Organism: Desulfovibrio desulfuricans subsp desulfuricans str ATCC 27774
12 reactions and 12 genes.

1. N-Acetylneuraminate 9-Phosphate Pyruvate-Lyase (Pyruvate-Phosphorylating) (ACNAM9PL), EC 2.5.1.57
   N-acetyl-D-mannosamine 6-phosphate(2-) + H2O + Phosphoenolpyruvate => N-Acetylneuraminate 9-phosphate + phosphate  (cytosol)
   Genes: WP_015939288.1

2. CDPglucose 4,6-hydro-lyase (CDPGHL), EC 4.2.1.45
   CDPglucose => CDP-4-dehydro-6-deoxy-D-glucose + H2O  (cytosol)
   Genes: DDES_RS04635

3. UDPglucosamine 4-epimerase (G4E)
   UDP-glucosamine <=> UDP-galactosamine  (cytosol)
   Genes: DDES_RS11585 or DDES_RS10265

4. Glutamine-Fructose-6-Phosphate Transaminase (GF6PTA), EC 2.6.1.16
   D-Fructose 6-phosphate + L-glutamine => D-Glucosamine 6-phosphate + L-glutamate  (cytosol)
   Genes: 525146.4.2768.peg

5. UDP-N-Acetylglucosamine Diphosphorylase (UAGDP), EC 2.7.7.23
   N-Acetyl-D-glucosamine 1-phosphate + H+ + UTP => Diphosphate + UDP-N-acetyl-alpha-D-glucosamine(2-)  (cytosol)
   Genes: 525146.4.1963_5_4.peg

6. UDP-N-acetylglucosamine 2-epimerase (UAG2E), EC 5.1.3.14
   UDP-N-acetyl-alpha-D-glucosamine(2-) <=> UDP-N-acetyl-D-mannosamine  (cytosol)
   Genes: WP_012624647.1 or DDES_RS05355

7. UDP-N-acetyl-D-glucosamine 2-epimerase (Hydrolysis) (UAG2EMA), EC 3.2.1.183, 5.1.3.14, 5.1.3.7
   H2O + UDP-N-acetyl-alpha-D-glucosamine(2-) <=> N-acetyl-D-mannosamine + H+ + UDP  (cytosol)
   Genes: DDES_RS05355 or WP_012624647.1

8. N-acetylneuraminate synthase (ACNAMS), EC 2.5.1.56, 4.1.3.19
   N-acetyl-D-mannosamine + H2O + Phosphoenolpyruvate => N-acetylneuraminate + phosphate  (cytosol)
   Genes: DDES_RS09935 or WP_015939288.1

9. CMP Sialic Acid Synthase (CMPSAS), EC 2.7.7.43
   N-acetylneuraminate + CTP => CMP-N-acetyl-beta-neuraminate(2-) + Diphosphate  (cytosol)
   Genes: DDES_RS11630

10. UDP-N-Acetylglucosamine 4-Epimerase (UAG4E), EC 5.1.3.7
   UDP-N-acetyl-alpha-D-glucosamine(2-) <=> UDP-N-acetyl-D-galactosamine(2-)  (cytosol)
   Genes: DDES_RS11585 or DDES_RS10265

11. UDP-N-acetylglucosamine acyltransferase (UAGAAT), EC 2.3.1.129
   (R)-3-Hydroxytetradecanoyl-[acyl-carrier protein] + UDP-N-acetyl-alpha-D-glucosamine(2-) <=> acyl carrier protein + UDP-3-O-(3-hydroxytetradecanoyl)-N-acetylglucosamine  (cytosol)

12. UDP-N-acetylglucosamine 1-carboxyvinyltransferase (EC 2.5.1.7) (UAGCVT_r)
   Phosphoenolpyruvate + UDP-N-acetyl-alpha-D-glucosamine(2-) <=> phosphate + UDP-N-acetyl-3-O-(1-carboxyvinyl)-D-glucosamine  (cytosol)
   Genes: DDES_RS09695 or WP_012625466.1

Genes: WP_015939288.1, DDES_RS09935, DDES_RS04635, DDES_RS11630, DDES_RS11585, DDES_RS10265, 525146.4.2768.peg, WP_012624647.1, DDES_RS05355, DDES_RS09695, WP_012625466.1, 525146.4.1963_5_4.peg